Purine metabolism in an organism or community that the file does not name
Subsystem of Putida_base (Unsaif/metabolic_modelling_advancements), a genome-scale metabolic model of an organism or community that the file does not name. It holds 4 reactions and 2 genes.
The model file names no subsystems; reactions are grouped by the subsystem or pathway that their identifiers have in BiGG, VMH, KEGG or MetaCyc, so a group may be only a fragment of its pathway.

1. Allantoin transport in via proton symport
   Allantoin [extracellular space] + H+ [extracellular space] ⇌ Allantoin [cytosol] + H+ [cytosol]
   Genes: NP_746425.1

2. Deoxyadenosine kinase, EC 2.7.1.76
   ATP + Deoxyadenosine → ADP + DAMP + H+  (cytosol)

3. Deoxyguanosine kinase, EC 2.7.1.113, 2.7.1.145, 2.7.1.74
   ATP + Deoxyguanosine → ADP + DGMP + H+  (cytosol)

4. Gnnuc, EC 3.2.2.8
   Guanosine + H2O → Guanine + D-Ribose  (cytosol)
   Genes: NP_744608.1